One subsystem of Path2Models BMID000000141822, a genome-scale metabolic model of Delftia acidovorans (strain DSM 14801 / SPH-1): 2 reactions and 4 genes.
The model assigns no subsystems; reactions are grouped by the KEGG pathway of their KEGG reaction, so a group may be only a fragment of its pathway. Arrows are two-way because the pipeline did not curate directions.

- H2O + penicillin ⇌ 6-aminopenicillanic acid zwitterion + fatty acid anion in the intracellular. Penicillin amidohydrolase (EC 3.5.1.11), encoded by DACI_RS24265 [Daci_4805].
- H2O + penicillin ⇌ penicilloic acid in the intracellular. Penicillin hydrolase (EC 3.5.2.6), encoded by DACI_RS06395 [Daci_1264] or blaOXA [Daci_2332] or blaOXA [Daci_4544] or bla [Daci_4574].

Genes: DACI_RS24265, DACI_RS06395, blaOXA, bla

Subsystem: Penicillin and cephalosporin biosynthesis